Pathway: Biosynthesis of cofactors - Halomonas elongata (part 2 of 2)
KEGG pathway hel01240
Organism: Halomonas elongata (Prokaryotes > Bacteria > other Gammaproteobacteria > Halomonas)
Projected from a reference pathway through KEGG orthologs, so not all of it need apply to this organism.

[Lipoic acid biosynthesis, plants and bacteria, octanoyl-ACP => dihydrolipoyl-E2/H (module M00881, complete in this genome)]
(4) [Glycine cleavage system H]-N6-octanoyl-L-lysine => Dihydrolipoylprotein. [Glycine cleavage system H]-N6-octanoyl-L-lysine + [Fe-S] cluster scaffold protein carrying a [4Fe-4S]2+ cluster + 2 S-Adenosyl-L-methionine + 2 Reduced [2Fe-2S] ferredoxin + 8 H+ <=> Dihydrolipoylprotein + [Fe-S] cluster scaffold protein + 2 Hydrogen sulfide + 4 Fe2+ + 2 L-Methionine + 2 5'-Deoxyadenosine + 2 Oxidized [2Fe-2S] ferredoxin (R12424, EC 2.8.1.8). Catalysed by lipoyl synthase: lipA.

[Glutathione biosynthesis, glutamate => glutathione (module M00118, complete in this genome)]
(1) L-Glutamate => gamma-L-Glutamyl-L-cysteine. ATP + L-Glutamate + L-Cysteine <=> ADP + Orthophosphate + gamma-L-Glutamyl-L-cysteine (R00894, EC 6.3.2.2). Catalysed by glutamate---cysteine ligase: gshA (HELO_1688).
(2) gamma-L-Glutamyl-L-cysteine => Glutathione. ATP + gamma-L-Glutamyl-L-cysteine + Glycine <=> ADP + Orthophosphate + Glutathione (R00497, EC 6.3.2.3). Catalysed by glutathione synthase: gshB (HELO_1058).

[Cobalamin biosynthesis, aerobic, uroporphyrinogen III => precorrin 2 => cobyrinate a,c-diamide (module M00925, partly present)]
(1) Uroporphyrinogen III => Precorrin 2. 2 S-Adenosyl-L-methionine + Uroporphyrinogen III <=> 2 S-Adenosyl-L-homocysteine + Precorrin 2 (R03194, EC 2.1.1.107). Catalysed by uroporphyrin-III C-methyltransferase: sirA1 (HELO_2263), sirA2 (HELO_3230); uroporphyrin-III C-methyltransferase: hemX (HELO_4253).
(2) Precorrin 2 => Precorrin 3A. S-Adenosyl-L-methionine + Precorrin 2 <=> S-Adenosyl-L-homocysteine + Precorrin 3A + H+ (R03948, EC 2.1.1.130). Catalysed by precorrin-2/cobalt-factor-2 C20-methyltransferase: cobI (HELO_1835).
(3) Precorrin 3A => Precorrin 3B. Precorrin 3A + Oxygen + NADH + H+ <=> Precorrin 3B + NAD+ + H2O (R05217, EC 1.14.13.83). Catalysed by precorrin-3B synthase: cobG (HELO_1833).
(4) Precorrin 3B => Precorrin 4. S-Adenosyl-L-methionine + Precorrin 3B <=> S-Adenosyl-L-homocysteine + Precorrin 4 (R05180, EC 2.1.1.131). Catalysed by precorrin-3B C17-methyltransferase / cobalt-factor III methyltransferase: cobJ (HELO_1836).
(5) Precorrin 4 => Precorrin 5. S-Adenosyl-L-methionine + Precorrin 4 <=> S-Adenosyl-L-homocysteine + Precorrin 5 (R05181, EC 2.1.1.133). Catalysed by precorrin-4/cobalt-precorrin-4 C11-methyltransferase: cobM (HELO_1840).
(6) Precorrin 5 => Precorrin 6X. Precorrin 6X + Acetate + S-Adenosyl-L-homocysteine <=> Precorrin 5 + S-Adenosyl-L-methionine + H2O (R05219, EC 2.1.1.152). Catalysed by precorrin-6A synthase: cobF (HELO_1841).
(7) Precorrin 6X => Precorrin 6Y. Precorrin 6Y + NADP+ <=> Precorrin 6X + NADPH + H+ (R05150, EC 1.3.1.54). Catalysed by precorrin-6A/cobalt-precorrin-6A reductase: cobK (HELO_1837).
(8) Precorrin 6Y => Precorrin 8X. 2 S-Adenosyl-L-methionine + Precorrin 6Y <=> 2 S-Adenosyl-L-homocysteine + Precorrin 8X + CO2 (R05149, EC 2.1.1.132). Catalysed by precorrin-6B C5,15-methyltransferase / cobalt-precorrin-6B C5,C15-methyltransferase: cobL (HELO_1838).
(9) Precorrin 8X <=> Hydrogenobyrinate (R05177, EC 5.4.99.61). Catalysed by precorrin-8X/cobalt-precorrin-8 methylmutase: cobH (HELO_1834).
(10) Hydrogenobyrinate => Hydrogenobyrinate a,c diamide. Hydrogenobyrinate + 2 L-Glutamine + 2 ATP + 2 H2O <=> Hydrogenobyrinate a,c diamide + 2 Orthophosphate + 2 L-Glutamate + 2 ADP (R05224, EC 6.3.5.9). Catalysed by cobyrinic acid a,c-diamide synthase: cobB (HELO_1830).
(11) Hydrogenobyrinate a,c diamide => Cob(II)yrinate a,c diamide. Hydrogenobyrinate a,c diamide + Cobalt ion + ATP + H2O <=> Cob(II)yrinate a,c diamide + Orthophosphate + ADP + H+ (R05227, EC 6.6.1.2). Catalysed by cobaltochelatase CobN: cobN (HELO_1832).

[Cobalamin biosynthesis, anaerobic, uroporphyrinogen III => sirohydrochlorin => cobyrinate a,c-diamide (module M00924, partly present)]
(1) Uroporphyrinogen III => Precorrin 2. Reaction R03194 (sirA1, sirA2, hemX), as in step 1 of module M00925.
(2) Precorrin 2 => Sirohydrochlorin. Reaction R03947. No gene is listed for this step.
(3) Sirohydrochlorin => Cobalt-sirohydrochlorin. Sirohydrochlorin + Cobalt ion <=> Cobalt-sirohydrochlorin + 2 H+ (R05807, EC 4.99.1.3). Catalysed by sirohydrochlorin cobaltochelatase: HELO_1273.
(4) Cobalt-sirohydrochlorin => Cobalt-factor III. Cobalt-sirohydrochlorin + S-Adenosyl-L-methionine <=> Cobalt-factor III + S-Adenosyl-L-homocysteine (R05808, EC 2.1.1.151). Catalysed by precorrin-2/cobalt-factor-2 C20-methyltransferase: cobI.
(5) Cobalt-factor III => Cobalt-precorrin 4. S-Adenosyl-L-methionine + Cobalt-factor III + Reduced acceptor <=> S-Adenosyl-L-homocysteine + Cobalt-precorrin 4 + Acceptor (R11580, EC 2.1.1.272). Catalysed by precorrin-3B C17-methyltransferase / cobalt-factor III methyltransferase: cobJ.
(6) Cobalt-precorrin 4 => Cobalt-precorrin 5A. Cobalt-precorrin 4 + S-Adenosyl-L-methionine <=> Cobalt-precorrin 5A + S-Adenosyl-L-homocysteine (R05810, EC 2.1.1.271). Catalysed by precorrin-4/cobalt-precorrin-4 C11-methyltransferase: cobM.
(7) Cobalt-precorrin 5A => Cobalt-precorrin 5B. Cobalt-precorrin 5A + H2O <=> Cobalt-precorrin 5B + Acetaldehyde (R07772, EC 3.7.1.12). Catalysed by cobalt-precorrin 5A hydrolase: HELO_1839.
(8) Cobalt-precorrin 5B => Cobalt-precorrin 6. Reaction R07773. No gene is listed for this step.
(9) Cobalt-precorrin 6 => Cobalt-dihydro-precorrin 6. Cobalt-precorrin 6 + NADH + H+ <=> Cobalt-dihydro-precorrin 6 + NAD+ (R05812, EC 1.3.1.106). Catalysed by precorrin-6A/cobalt-precorrin-6A reductase: cobK.
(10) Cobalt-dihydro-precorrin 6 => Cobalt-precorrin 7. Cobalt-dihydro-precorrin 6 + S-Adenosyl-L-methionine <=> Cobalt-precorrin 7 + S-Adenosyl-L-homocysteine + CO2 (R07774, EC 2.1.1.196). Catalysed by precorrin-6B C5,15-methyltransferase / cobalt-precorrin-6B C5,C15-methyltransferase: cobL.
(11) Cobalt-precorrin 7 => Cobalt-precorrin 8. Cobalt-precorrin 7 + S-Adenosyl-L-methionine <=> Cobalt-precorrin 8 + S-Adenosyl-L-homocysteine (R07775, EC 2.1.1.289). Catalysed by precorrin-6B C5,15-methyltransferase / cobalt-precorrin-6B C5,C15-methyltransferase: cobL.
(12) Cobalt-precorrin 8 <=> Cobyrinate (R05814, EC 5.4.99.60). Catalysed by precorrin-8X/cobalt-precorrin-8 methylmutase: cobH.
(13) Cobyrinate => Cob(II)yrinate a,c diamide. Cobyrinate + 2 L-Glutamine + 2 ATP + 2 H2O <=> Cob(II)yrinate a,c diamide + 2 L-Glutamate + 2 ADP + 2 Orthophosphate (R05815, EC 6.3.5.11). Catalysed by cobyrinic acid a,c-diamide synthase: cobB.

[Riboflavin biosynthesis, plants and bacteria, GTP => riboflavin/FMN/FAD (module M00125, partly present)]
(1) GTP => 2,5-Diamino-6-(5-phospho-D-ribosylamino)pyrimidin-4(3H)-one. GTP + 4 H2O <=> Formate + 2,5-Diamino-6-(5-phospho-D-ribosylamino)pyrimidin-4(3H)-one + 2 Orthophosphate (R00425, EC 3.5.4.25). Catalysed by GTP cyclohydrolase II: ribA (HELO_1088); 3,4-dihydroxy 2-butanone 4-phosphate synthase / GTP cyclohydrolase II: ribB (HELO_3590).
(2) 2,5-Diamino-6-(5-phospho-D-ribosylamino)pyrimidin-4(3H)-one => 5-Amino-6-(5'-phosphoribosylamino)uracil. 2,5-Diamino-6-(5-phospho-D-ribosylamino)pyrimidin-4(3H)-one + H2O <=> 5-Amino-6-(5'-phosphoribosylamino)uracil + Ammonia (R03459, EC 3.5.4.26). Catalysed by diaminohydroxyphosphoribosylaminopyrimidine deaminase / 5-amino-6-(5-phosphoribosylamino)uracil reductase: ribD (HELO_3591).
(3) 5-Amino-6-(5'-phosphoribosylamino)uracil => 5-Amino-6-(5'-phospho-D-ribitylamino)uracil. 5-Amino-6-(5'-phospho-D-ribitylamino)uracil + NADP+ <=> 5-Amino-6-(5'-phosphoribosylamino)uracil + NADPH + H+ (R03458, EC 1.1.1.193). Catalysed by diaminohydroxyphosphoribosylaminopyrimidine deaminase / 5-amino-6-(5-phosphoribosylamino)uracil reductase: ribD.
(4) 5-Amino-6-(5'-phospho-D-ribitylamino)uracil => 5-Amino-6-(1-D-ribitylamino)uracil. Reaction R07280. No gene is listed for this step.
(5) New starting compound: D-Ribulose 5-phosphate => L-3,4-Dihydroxybutan-2-one 4-phosphate. D-Ribulose 5-phosphate <=> L-3,4-Dihydroxybutan-2-one 4-phosphate + Formate (R07281, EC 4.1.99.12). Catalysed by 3,4-dihydroxy 2-butanone 4-phosphate synthase / GTP cyclohydrolase II: ribB.
(6) 5-Amino-6-(1-D-ribitylamino)uracil + L-3,4-Dihydroxybutan-2-one 4-phosphate => 6,7-Dimethyl-8-(D-ribityl)lumazine. 5-Amino-6-(1-D-ribitylamino)uracil + L-3,4-Dihydroxybutan-2-one 4-phosphate <=> 6,7-Dimethyl-8-(D-ribityl)lumazine + 2 H2O + Orthophosphate (R04457, EC 2.5.1.78). Catalysed by 6,7-dimethyl-8-ribityllumazine synthase: ribH2 (HELO_1195), ribH1 (HELO_3589).
(7) 6,7-Dimethyl-8-(D-ribityl)lumazine => Riboflavin. 2 6,7-Dimethyl-8-(D-ribityl)lumazine <=> Riboflavin + 5-Amino-6-(1-D-ribitylamino)uracil (R00066, EC 2.5.1.9). Catalysed by riboflavin synthase: ribC (HELO_2996).
(8) Riboflavin => FMN. ATP + Riboflavin <=> ADP + FMN (R00549, EC 2.7.1.26). Catalysed by riboflavin kinase / FMN adenylyltransferase: ribF (HELO_1316).
(9) FMN => FAD. ATP + FMN <=> Diphosphate + FAD (R00161, EC 2.7.7.2). Catalysed by riboflavin kinase / FMN adenylyltransferase: ribF.

[Pimeloyl-ACP biosynthesis, BioC-BioH pathway, malonyl-ACP => pimeloyl-ACP (module M00572, partly present)]
(1) Malonyl-[acyl-carrier protein] => Malonyl-[acp] methyl ester. S-Adenosyl-L-methionine + Malonyl-[acyl-carrier protein] <=> S-Adenosyl-L-homocysteine + Malonyl-[acp] methyl ester (R09543, EC 2.1.1.197). Catalysed by malonyl-CoA O-methyltransferase: bioC (HELO_2167).
(2) Malonyl-[acp] methyl ester => 3-Ketoglutaryl-[acp] methyl ester. Malonyl-[acp] methyl ester + Malonyl-[acyl-carrier protein] <=> 3-Ketoglutaryl-[acp] methyl ester + CO2 + Acyl-carrier protein (R10115, EC 2.3.1.179, 2.3.1.41). Catalysed by 3-oxoacyl-[acyl-carrier-protein] synthase I: fabB (HELO_1269); 3-oxoacyl-[acyl-carrier-protein] synthase II: fabF (HELO_2000).
(3) 3-Ketoglutaryl-[acp] methyl ester => 3-Hydroxyglutaryl-[acp] methyl ester. 3-Ketoglutaryl-[acp] methyl ester + NADPH + H+ <=> 3-Hydroxyglutaryl-[acp] methyl ester + NADP+ (R10116, EC 1.1.1.100). Catalysed by 3-oxoacyl-[acyl-carrier protein] reductase: fabG (HELO_1998), bcdA (HELO_2334), HELO_2872, HELO_2903.
(4) 3-Hydroxyglutaryl-[acp] methyl ester => Enoylglutaryl-[acp] methyl ester. 3-Hydroxyglutaryl-[acp] methyl ester <=> Enoylglutaryl-[acp] methyl ester + H2O (R10117, EC 4.2.1.59). Catalysed by 3-hydroxyacyl-[acyl-carrier-protein] dehydratase: fabZ (HELO_3793).
(5) Enoylglutaryl-[acp] methyl ester => Glutaryl-[acp] methyl ester. Reaction R10118. No gene is listed for this step.
(6) Glutaryl-[acp] methyl ester => 3-Ketopimeloyl-[acp] methyl ester. Glutaryl-[acp] methyl ester + Malonyl-[acyl-carrier protein] <=> 3-Ketopimeloyl-[acp] methyl ester + CO2 + Acyl-carrier protein (R10119, EC 2.3.1.179, 2.3.1.41). Catalysed by 3-oxoacyl-[acyl-carrier-protein] synthase I: fabB; 3-oxoacyl-[acyl-carrier-protein] synthase II: fabF.
(7) 3-Ketopimeloyl-[acp] methyl ester => 3-Hydroxypimeloyl-[acp] methyl ester. 3-Ketopimeloyl-[acp] methyl ester + NADPH + H+ <=> 3-Hydroxypimeloyl-[acp] methyl ester + NADP+ (R10120, EC 1.1.1.100). Catalysed by 3-oxoacyl-[acyl-carrier protein] reductase: fabG, bcdA, HELO_2872, HELO_2903.
(8) 3-Hydroxypimeloyl-[acp] methyl ester => Enoylpimeloyl-[acp] methyl ester. 3-Hydroxypimeloyl-[acp] methyl ester <=> Enoylpimeloyl-[acp] methyl ester + H2O (R10121, EC 4.2.1.59). Catalysed by 3-hydroxyacyl-[acyl-carrier-protein] dehydratase: fabZ.
(9) Enoylpimeloyl-[acp] methyl ester => Pimeloyl-[acyl-carrier protein] methyl ester. Reaction R10122. No gene is listed for this step.
(10) Pimeloyl-[acyl-carrier protein] methyl ester => Pimeloyl-[acyl-carrier protein]. Pimeloyl-[acyl-carrier protein] methyl ester + H2O <=> Pimeloyl-[acyl-carrier protein] + Methanol (R09725, EC 3.1.1.85). Catalysed by pimeloyl-[acyl-carrier protein] methyl ester esterase: bioH (HELO_2168).

[Thiamine biosynthesis, prokaryotes, AIR (+ DXP/glycine) => TMP/TPP (module M00895, partly present)]
(1) Sulfur-carrier protein => Adenylyl-[sulfur-carrier protein]. Reaction R07459. No gene is listed for this step.
(2) Adenylyl-[sulfur-carrier protein] => Thiocarboxy-[sulfur-carrier protein]. [Enzyme]-S-sulfanylcysteine + Adenylyl-[sulfur-carrier protein] + Reduced acceptor <=> AMP + Thiocarboxy-[sulfur-carrier protein] + [Enzyme]-cysteine + Acceptor (R07461, EC 2.8.1.4). Catalysed by tRNA uracil 4-sulfurtransferase: thiI (HELO_2727).
(3) New starting compound: Glycine => Iminoglycine. Glycine + Oxygen <=> Iminoglycine + Hydrogen peroxide (R07463, EC 1.4.3.19). Catalysed by glycine oxidase: thiO (HELO_1326).
(4) 1-Deoxy-D-xylulose 5-phosphate + Iminoglycine + Thiocarboxy-[sulfur-carrier protein] => 2-[(2R,5Z)-2-Carboxy-4-methylthiazol-5(2H)-ylidene]ethyl phosphate. 1-Deoxy-D-xylulose 5-phosphate + Iminoglycine + Thiocarboxy-[sulfur-carrier protein] <=> 2-[(2R,5Z)-2-Carboxy-4-methylthiazol-5(2H)-ylidene]ethyl phosphate + Sulfur-carrier protein + 2 H2O (R10247, EC 2.8.1.10). Catalysed by thiazole synthase: thiG (HELO_4284).
(5) 2-[(2R,5Z)-2-Carboxy-4-methylthiazol-5(2H)-ylidene]ethyl phosphate => 2-(2-Carboxy-4-methylthiazol-5-yl)ethyl phosphate. Reaction R09977. No gene is listed for this step.
(6) New starting compound: Aminoimidazole ribotide => 4-Amino-2-methyl-5-(phosphooxymethyl)pyrimidine. Aminoimidazole ribotide + S-Adenosyl-L-methionine <=> 4-Amino-2-methyl-5-(phosphooxymethyl)pyrimidine + 5'-Deoxyadenosine + L-Methionine + Formate + CO (R03472, EC 4.1.99.17). Catalysed by phosphomethylpyrimidine synthase: thiC (HELO_3148).
(7) 4-Amino-2-methyl-5-(phosphooxymethyl)pyrimidine => 4-Amino-5-hydroxymethyl-2-methylpyrimidine diphosphate. ATP + 4-Amino-2-methyl-5-(phosphooxymethyl)pyrimidine <=> ADP + 4-Amino-5-hydroxymethyl-2-methylpyrimidine diphosphate (R04509, EC 2.7.4.7). Catalysed by hydroxymethylpyrimidine/phosphomethylpyrimidine kinase: thiD (HELO_4269), HELO_4463.
(8) 4-Amino-5-hydroxymethyl-2-methylpyrimidine diphosphate + 2-(2-Carboxy-4-methylthiazol-5-yl)ethyl phosphate => Thiamin monophosphate. 4-Amino-5-hydroxymethyl-2-methylpyrimidine diphosphate + 2-(2-Carboxy-4-methylthiazol-5-yl)ethyl phosphate <=> Thiamin monophosphate + Diphosphate + CO2 (R10712, EC 2.5.1.3). Catalysed by thiamine-phosphate pyrophosphorylase: thiE (HELO_4303).
(9) Thiamin monophosphate => Thiamin diphosphate. ATP + Thiamin monophosphate <=> ADP + Thiamin diphosphate (R00617, EC 2.7.4.16). Catalysed by thiamine-monophosphate kinase: thiL (HELO_3587).

[De novo pyrimidine biosynthesis, glutamine (+ PRPP) => UMP (module M00051, partly present)]
(1) L-Glutamine => Carbamoyl phosphate. 2 ATP + L-Glutamine + HCO3- + H2O <=> 2 ADP + Orthophosphate + L-Glutamate + Carbamoyl phosphate (R00575, EC 6.3.5.5). Catalysed by carbamoyl-phosphate synthase large subunit: carB (HELO_4148); carbamoyl-phosphate synthase small subunit: carA (HELO_4149).
(2) Carbamoyl phosphate => N-Carbamoyl-L-aspartate. Carbamoyl phosphate + L-Aspartate <=> Orthophosphate + N-Carbamoyl-L-aspartate (R01397, EC 2.1.3.2). Catalysed by aspartate carbamoyltransferase catalytic subunit: pyrB (HELO_1062).
(3) N-Carbamoyl-L-aspartate => (S)-Dihydroorotate. (S)-Dihydroorotate + H2O <=> N-Carbamoyl-L-aspartate (R01993, EC 3.5.2.3). Catalysed by dihydroorotase: pyrC (HELO_2340).
(4) (S)-Dihydroorotate => Orotate. (S)-Dihydroorotate + Quinone <=> Orotate + Hydroquinone (R01868, EC 1.3.5.2). Catalysed by dihydroorotate dehydrogenase: pyrD (HELO_3047).
(5) Orotate + 5-Phospho-alpha-D-ribose 1-diphosphate => Orotidine 5'-phosphate. Orotidine 5'-phosphate + Diphosphate <=> Orotate + 5-Phospho-alpha-D-ribose 1-diphosphate (R01870, EC 2.4.2.10). Catalysed by orotate phosphoribosyltransferase: pyrE (HELO_4393).
(6) Orotidine 5'-phosphate => UMP. Orotidine 5'-phosphate <=> UMP + CO2 (R00965, EC 4.1.1.23). Catalysed by orotidine-5'-phosphate decarboxylase: pyrF (HELO_2870).

[NAD biosynthesis, tryptophan => quinolinate => NAD (module M00912, partly present)]
(1) L-Tryptophan => L-Formylkynurenine. L-Tryptophan + Oxygen <=> L-Formylkynurenine (R00678, EC 1.13.11.11). Catalysed by tryptophan 2,3-dioxygenase: kynA (HELO_1509).
(2) L-Formylkynurenine => L-Kynurenine. Reaction R01959. No gene is listed for this step.
(3) L-Kynurenine => 3-Hydroxy-L-kynurenine. Reaction R01960. No gene is listed for this step.
(4) 3-Hydroxy-L-kynurenine => 3-Hydroxyanthranilate. 3-Hydroxy-L-kynurenine + H2O <=> 3-Hydroxyanthranilate + L-Alanine (R02668, EC 3.7.1.3). Catalysed by kynureninase: kynU (HELO_1508).
(5) 3-Hydroxyanthranilate => 2-Amino-3-carboxymuconate semialdehyde. Reaction R02665. No gene is listed for this step.
(6) 2-Amino-3-carboxymuconate semialdehyde => Quinolinate. Quinolinate + H2O <=> 2-Amino-3-carboxymuconate semialdehyde (R04293). Non-enzymatic.
(7) Quinolinate => Nicotinate D-ribonucleotide. Reaction R03348 (nadC), as in step 3 of module M00115.
(8) Nicotinate D-ribonucleotide => Deamino-NAD+. Reaction R03005 (nadD), as in step 4 of module M00115.
(9) Deamino-NAD+ => NAD+. Reaction R00257 (nadE), as in step 5 of module M00115.

[Further reactions]
Demethylmenaquinol => Menaquinol. Demethylmenaquinol + S-Adenosyl-L-methionine <=> Menaquinol + S-Adenosyl-L-homocysteine (R09736, EC 2.1.1.163). Catalysed by demethylmenaquinone methyltransferase / 2-methoxy-6-polyprenyl-1,4-benzoquinol methylase: ubiE.
Coproporphyrin III => Fe-coproporphyrin III. Fe-coproporphyrin III + 2 H+ <=> Coproporphyrin III + Fe2+ (R11329, EC 4.99.1.9). Catalysed by protoporphyrin/coproporphyrin ferrochelatase: hemH.
D-Glucose 1-phosphate => UDP-glucose. UTP + D-Glucose 1-phosphate <=> Diphosphate + UDP-glucose (R00289, EC 2.7.7.9). Catalysed by UTP--glucose-1-phosphate uridylyltransferase: galU (HELO_2572).
UDP-glucose => UDP-glucuronate. UDP-glucose + H2O + 2 NAD+ <=> UDP-glucuronate + 2 NADH + 2 H+ (R00286, EC 1.1.1.22). Catalysed by UDPglucose 6-dehydrogenase: ugd1 (HELO_2329), ugd2 (HELO_2573).
L-Gulonate => L-Gulono-1,4-lactone. L-Gulono-1,4-lactone + H2O <=> L-Gulonate (R02933, EC 3.1.1.17). Catalysed by gluconolactonase: gnl (HELO_1553).
Thiamin monophosphate => Thiamine. Thiamin monophosphate + H2O <=> Thiamine + Orthophosphate (R02135, EC 3.1.3.1). Catalysed by alkaline phosphatase: HELO_1560.
8-Amino-7-(carboxyamino)nonanoate => Dethiobiotin. 8-Amino-7-(carboxyamino)nonanoate + ATP <=> Dethiobiotin + ADP + Orthophosphate (R12934, EC 6.3.3.3). Catalysed by dethiobiotin synthetase: bioD.
Chorismate => 4-Amino-4-deoxychorismate. Chorismate + L-Glutamine <=> 4-Amino-4-deoxychorismate + L-Glutamate (R01716, EC 2.6.1.85). Catalysed by para-aminobenzoate synthetase component I: pabB (HELO_1738).
4-Amino-4-deoxychorismate => 4-Aminobenzoate. 4-Amino-4-deoxychorismate <=> 4-Aminobenzoate + Pyruvate (R05553, EC 4.1.3.38). Catalysed by 4-amino-4-deoxychorismate lyase: HELO_2001.
Phylloquinone => Phylloquinol. Phylloquinone + NADH + H+ <=> Phylloquinol + NAD+ (R03816, EC 1.6.5.2). Catalysed by NAD(P)H dehydrogenase (quinone): wrbA (HELO_2613).
Heme => Heme O. Heme + H2O + trans,trans-Farnesyl diphosphate <=> Heme O + Diphosphate (R07411, EC 2.5.1.141). Catalysed by heme o synthase: cyoE2 (HELO_2510), cyoE1 (HELO_3151).
Heme O => Heme A. Heme O + H2O + 2 Acceptor <=> Heme A + 2 Reduced acceptor (R07412, EC 1.17.99.9). Catalysed by heme a synthase: ctaA (HELO_2509).
GTP => 7,8-Dihydroneopterin 3'-triphosphate. GTP + H2O <=> 7,8-Dihydroneopterin 3'-triphosphate + Formate (R00424, EC 3.5.4.16). Catalysed by GTP cyclohydrolase IA: folE1; GTP cyclohydrolase IB: folE2.
4-Methyl-5-(2-phosphooxyethyl)thiazole + 4-Amino-5-hydroxymethyl-2-methylpyrimidine diphosphate => Thiamin monophosphate. 4-Amino-5-hydroxymethyl-2-methylpyrimidine diphosphate + 4-Methyl-5-(2-phosphooxyethyl)thiazole <=> Diphosphate + Thiamin monophosphate (R03223, EC 2.5.1.3). Catalysed by thiamine-phosphate pyrophosphorylase: thiE.
Menaquinone => Menaquinol. Menaquinone + H+ + NADH <=> Menaquinol + NAD+ (R02964, EC 1.6.5.2). Catalysed by NAD(P)H dehydrogenase (quinone): wrbA.
NAD+ => NADP+. ATP + NAD+ <=> ADP + NADP+ (R00104, EC 2.7.1.23). Catalysed by NAD+ kinase: nadK (HELO_1807).
Dihydrofolate <=> Folate. Dihydrofolate + NAD+ <=> Folate + NADH + H+ (R02235, EC 1.5.1.3). Catalysed by dihydrofolate reductase: folA.
Folate => Tetrahydrofolate. Tetrahydrofolate + 2 NAD+ <=> Folate + 2 NADH + 2 H+ (R00937, EC 1.5.1.3). Catalysed by dihydrofolate reductase: folA.
Tetrahydrofolate <=> THF-L-glutamate. ATP + Tetrahydrofolate + L-Glutamate <=> ADP + Orthophosphate + THF-L-glutamate (R00942, EC 6.3.2.17). Catalysed by dihydrofolate synthase / folylpolyglutamate synthase: folC.
Folate => Tetrahydrofolate. Tetrahydrofolate + 2 NADP+ <=> Folate + 2 NADPH + 2 H+ (R00940, EC 1.5.1.3). Catalysed by dihydrofolate reductase: folA.
Dihydrofolate <=> Folate. Dihydrofolate + NADP+ <=> Folate + NADPH + H+ (R02236, EC 1.5.1.3). Catalysed by dihydrofolate reductase: folA.
UDP-glucuronate <=> UDP-D-galacturonate (R01385, EC 5.1.3.6). Catalysed by UDP-glucuronate 4-epimerase: HELO_1006.
Thiamine => 5-(2-Hydroxyethyl)-4-methylthiazole + 4-Amino-5-hydroxymethyl-2-methylpyrimidine. Thiamine + H2O <=> 4-Amino-5-hydroxymethyl-2-methylpyrimidine + 5-(2-Hydroxyethyl)-4-methylthiazole + H+ (R02133, EC 3.5.99.2). Catalysed by thiaminase (transcriptional activator TenA): HELO_3147.
4-Amino-5-hydroxymethyl-2-methylpyrimidine => 4-Amino-2-methyl-5-(phosphooxymethyl)pyrimidine. ATP + 4-Amino-5-hydroxymethyl-2-methylpyrimidine <=> ADP + 4-Amino-2-methyl-5-(phosphooxymethyl)pyrimidine (R03471, EC 2.7.1.49). Catalysed by hydroxymethylpyrimidine/phosphomethylpyrimidine kinase: thiD, HELO_4463.
5-(2-Hydroxyethyl)-4-methylthiazole => 4-Methyl-5-(2-phosphooxyethyl)thiazole. ATP + 5-(2-Hydroxyethyl)-4-methylthiazole <=> ADP + 4-Methyl-5-(2-phosphooxyethyl)thiazole (R04448, EC 2.7.1.50). Catalysed by hydroxyethylthiazole kinase: thiM (HELO_4302).
Enzyme N6-(dihydrolipoyl)lysine <=> Enzyme N6-(lipoyl)lysine. Enzyme N6-(dihydrolipoyl)lysine + NAD+ <=> Enzyme N6-(lipoyl)lysine + NADH + H+ (R07618, EC 1.8.1.4). Catalysed by dihydrolipoyl dehydrogenase: lpd (HELO_3110).
L-Methionine => S-Adenosyl-L-methionine. Orthophosphate + Diphosphate + S-Adenosyl-L-methionine <=> ATP + L-Methionine + H2O (R00177, EC 2.5.1.6). Catalysed by S-adenosylmethionine synthetase: metK (HELO_1197).
Nicotinamide => Nicotinate. Nicotinamide + H2O <=> Nicotinate + Ammonia (R01268, EC 3.5.1.19). Catalysed by nicotinamidase/pyrazinamidase: pncA (HELO_3668).
Nicotinate => Nicotinate D-ribonucleotide. Nicotinate D-ribonucleotide + Diphosphate + ADP + Orthophosphate <=> Nicotinate + 5-Phospho-alpha-D-ribose 1-diphosphate + ATP + H2O + H+ (R01724, EC 6.3.4.21). Catalysed by nicotinate phosphoribosyltransferase: pncB (HELO_3669).
Cob(I)alamin => Cobamide coenzyme. ATP + Cob(I)alamin <=> Triphosphate + Cobamide coenzyme (R01492, EC 2.5.1.17). Catalysed by cob(I)alamin adenosyltransferase: cobO1, cobO2.
3-(4-Hydroxyphenyl)pyruvate => Homogentisate. 3-(4-Hydroxyphenyl)pyruvate + Oxygen <=> Homogentisate + CO2 (R02521, EC 1.13.11.27). Catalysed by 4-hydroxyphenylpyruvate dioxygenase: hpd (HELO_2261).
L-Cysteine => [Enzyme]-S-sulfanylcysteine. [Enzyme]-cysteine + L-Cysteine <=> [Enzyme]-S-sulfanylcysteine + L-Alanine (R07460, EC 2.8.1.7). Catalysed by cysteine desulfurase: iscS (HELO_1393).
Reduced FMN => Dimethylbenzimidazole. Reduced FMN + Oxygen <=> Dimethylbenzimidazole + D-Erythrose 4-phosphate + H2O (R09083, EC 1.13.11.79). Catalysed by 5,6-dimethylbenzimidazole synthase: bluB (HELO_1843).
7,8-Dihydrobiopterin => Tetrahydrobiopterin. Tetrahydrobiopterin + NADP+ <=> 7,8-Dihydrobiopterin + NADPH + H+ (R11765, EC 1.5.1.3). Catalysed by dihydrofolate reductase: folA.
THF-polyglutamate <=> THF-polyglutamate. ATP + THF-polyglutamate(n) + L-Glutamate <=> ADP + Orthophosphate + THF-polyglutamate(n+1) (R04241, EC 6.3.2.17). Catalysed by dihydrofolate synthase / folylpolyglutamate synthase: folC.

[Other genes on the map]
HELO_1640: YhbT family protein [K24843]

[Modules complete in this genome]
Tetrahydrofolate biosynthesis, GTP => THF (M00126)
Adenine ribonucleotide biosynthesis, IMP => ADP,ATP (M00049)
Pyrimidine ribonucleotide biosynthesis, UMP => UDP/UTP,CDP/CTP (M00052)
C1-unit interconversion, prokaryotes (M00140)
NAD biosynthesis, aspartate => quinolinate => NAD (M00115)
Ubiquinone biosynthesis, prokaryotes, chorismate (+ polyprenyl-PP) => ubiquinol (M00117)
Glutathione biosynthesis, glutamate => glutathione (M00118)
Pantothenate biosynthesis, valine/L-aspartate => pantothenate (M00119)
Coenzyme A biosynthesis, pantothenate => CoA (M00120)
Heme biosynthesis, plants and bacteria, glutamate => heme (M00121)
Cobalamin biosynthesis, cobyrinate a,c-diamide => cobalamin (M00122)
Biotin biosynthesis, pimeloyl-ACP/CoA => biotin (M00123)
Pyridoxal phosphate biosynthesis, erythrose-4P => pyridoxal-P (M00124)
Lipoic acid biosynthesis, plants and bacteria, octanoyl-ACP => dihydrolipoyl-E2/H (M00881)
Molybdenum cofactor biosynthesis, GTP => molybdenum cofactor (M00880)
Ubiquinone biosynthesis, O2-independent, prokaryotes, chorismate (+ polyprenyl-PP) => ubiquinol (M00989)
